One subsystem of AGORA2 Lactobacillus casei A2 362, a genome-scale metabolic model of Lactobacillus casei A2 362, version 2.01: 4 reactions and 8 genes.
Reactions are grouped by the subsystem they have in other AGORA2 strains.

1. CDP-3,6-dideoxy-D-glucose 2-epimerase
   CDP-3,6-dideoxy-D-glucose ⇌ CDP-3,6-dideoxy-D-mannose  (cytoplasm)
   Genes: WP_003580060.1 or LCA2362_RS0115550

2. Glucose-1-Phosphate Thymidylyltransferase, EC 2.7.7.24
   dTTP + D-Glucose 1-phosphate + H+ → dTDP-glucose(2-) + Diphosphate  (cytoplasm)
   Genes: LCA2362_RS0109105 or WP_003580263.1

3. DTDPglucose 4, 6-Dehydratase, EC 4.2.1.46
   dTDP-glucose(2-) → dTDP-4-dehydro-6-deoxy-alpha-D-glucose(2-) + H2O  (cytoplasm)
   Genes: LCA2362_RS0109095 or WP_003580269.1

4. ATP:D-ribose-5-phosphate 1-phosphotransferase
   ATP + alpha-D-Ribose 5-phosphate ⇌ ADP + H+ + D-Ribose 1,5-bisphosphate  (cytoplasm)
   Genes: LCA2362_RS0107430 or WP_003569954.1

Genes: WP_003580060.1, LCA2362_RS0115550, LCA2362_RS0109105, WP_003580263.1, LCA2362_RS0107430, WP_003569954.1, LCA2362_RS0109095, WP_003580269.1

Subsystem: Nucleotide sugar metabolism